One carbon pool by folate in an organism or community that the file does not name
Subsystem of KEGGMatrix (TheMEMOLab/SalmonMicrobialGenomeAtlas_SMGA), a genome-scale metabolic model of an organism or community that the file does not name. It holds 22 reactions.
The model file names no subsystems; reactions are grouped by the subsystem or pathway that their identifiers have in BiGG, VMH, KEGG or MetaCyc, so a group may be only a fragment of its pathway.

reaction | equation | compartment | EC | gene rule | PMID
R02300: S-Aminomethyldihydrolipoylprotein:(6S)-tetrahydrofolate | 5-Formyltetrahydrofolate <=> H2O + 5,10-Methenyltetrahydrofolate | cytosol | - | - | -
R01218: 5,10-methylenetetrahydrofolate:NAD+ oxidoreductase | NAD+ + 5,10-Methylenetetrahydrofolate <=> NADH + 5,10-Methenyltetrahydrofolate | cytosol | - | - | -
R01220: 5,10-methylenetetrahydrofolate:NADP+ oxidoreductase | NADP+ + 5,10-Methylenetetrahydrofolate <=> NADPH + 5,10-Methenyltetrahydrofolate | cytosol | - | - | -
R01655: 5,10-Methenyltetrahydrofolate 5-hydrolase(decyclizing) | H2O + 5,10-Methenyltetrahydrofolate <=> H+ + 10-Formyltetrahydrofolate | cytosol | - | - | -
R00941: 10-formyltetrahydrofolate:NADP+ oxidoreductase | H2O + NADP+ + 10-Formyltetrahydrofolate <=> CO2 + H+ + NADPH + thf | cytosol | - | - | -
R00936: 5,6,7,8-Tetrahydrofolate:NAD+ oxidoreductase | NAD+ + thf <=> H+ + NADH + dhf | cytosol | - | - | -
R00939: 5,6,7,8-Tetrahydrofolate:NADP+ oxidoreductase | NADP+ + thf <=> H+ + NADPH + dhf | cytosol | - | - | -
R02235: Dihydrofolate:NAD+ oxidoreductase | NAD+ + dhf <=> H+ + NADH + fol | cytosol | - | - | -
R00937: 5,6,7,8-Tetrahydrofolate:NAD+ oxidoreductase | 2 NAD+ + thf <=> 2 H+ + 2 NADH + fol | cytosol | - | - | -
R00940: dihydrofolate reductase | 2 NADP+ + thf <=> 2 H+ + 2 NADPH + fol | cytosol | - | - | -
R02236: Dihydrofolate:NADP+ oxidoreductase | NADP+ + dhf <=> H+ + NADPH + fol | cytosol | - | - | -
R00943: Formate:tetrahydrofolate ligase (ADP-forming) | ATP C10H12N5O13P3 + for + thf <=> Phosphate + ADP C10H12N5O10P2 + 10-Formyltetrahydrofolate | cytosol | - | - | -
R03940: 10-Formyltetrahydrofolate:L-methionyl-tRNA N-formyltransferase | 10-Formyltetrahydrofolate + L-Methionyl-tRNA (Met) <=> thf + N-Formylmethionyl-tRNA | cytosol | - | - | -
R01225: 5,10-Methylenetetrahydrofolate:D-alanine 2-hydroxymethyltransferase | H2O + D-Alanine + 5,10-Methylenetetrahydrofolate <=> thf + 2-Methylserine | cytosol | - | - | -
R02573: Trimethylsulfonium:tetrahydrofolate N-methyltransferase | thf + Trimethylsulfonium <=> 5-Methyltetrahydrofolate + dms | cytosol | - | - | -
R01217: 5-methyltetrahydrofolate:ferredoxin oxidoreductase | 2 Reducedferredoxin + 2 H+ + 5,10-Methylenetetrahydrofolate <=> 2 Oxidizedferredoxin + 5-Methyltetrahydrofolate | cytosol | - | - | -
R01224: 5-methyltetrahydrofolate:NADP+ oxidoreductase | NADP+ + 5-Methyltetrahydrofolate <=> H+ + NADPH + 5,10-Methylenetetrahydrofolate | cytosol | - | - | -
R07168: 5-methyltetrahydrofolate:NAD+ oxidoreductase | NAD+ + 5-Methyltetrahydrofolate <=> H+ + NADH + 5,10-Methylenetetrahydrofolate | cytosol | - | - | -
R03189: 5-Formyltetrahydrofolate:L-glutamate N-formiminotransferase | glu-L + 5-Formyltetrahydrofolate <=> N-Formyl-L-glutamate + thf | cytosol | - | - | -
R04326: rxn03005 | H2O + 5,10-Methenyltetrahydrofolate + gar <=> thf + fgam | cytosol | - | - | -
R02301: 5-Formyltetrahydrofolate cyclo-ligase (ADP-forming) | ATP C10H12N5O13P3 + H+ + 5-Formyltetrahydrofolate <=> Phosphate + ADP C10H12N5O10P2 + 5,10-Methenyltetrahydrofolate | cytosol | - | - | -
R02302: 5-Formiminotetrahydrofolate ammonia-lyase (cyclizing) | H+ + 5-Formiminotetrahydrofolate <=> NH3 + 5,10-Methenyltetrahydrofolate | cytosol | - | - | -